Glycolysis / Gluconeogenesis (indirect) in Caenorhabditis elegans
Subsystem of Caenorhabditis_elegans_metabolic_network_model_iCEL1273 (LewisLabUCSD/celegans_reconciliation), a genome-scale metabolic model of Caenorhabditis elegans. It holds 1 reaction.

Boundary reactions, cytosol, leaves the system: D-Fructose 2,6-bisphosphate.